One subsystem of MegaModel for ASV00239;seqs=120783;samples=1230 from 2 members (ModelSEED/MicrobiomeNotebooks), a genome-scale metabolic model of an organism or community that the file does not name: 11 reactions and 16 genes.
The model file names no subsystems; reactions are grouped by the subsystem or pathway that their identifiers have in BiGG, VMH, KEGG or MetaCyc, so a group may be only a fragment of its pathway.

reaction | equation | compartment | EC | gene rule | PMID
2-dehydro-3-deoxy-D-gluconate-6-phosphate | 2-Dehydro-3-deoxy-D-gluconate 6-phosphate <-> Glyceraldehyde 3-phosphate + Pyruvate | cytosol | 4.1.2.14 | A4V00_RS07035 and A4V00_RS07035 | -
2-Deoxy-D-ribose-5-phosphate acetaldehyde-lyase | 2-deoxy-D-ribose 5-phosphate(2-) <-> Glyceraldehyde 3-phosphate + Acetaldehyde | cytosol | 4.1.2.4 | A4V00_RS00705 | -
Transketolase | alpha-D-Ribose 5-phosphate + D-xylulose 5-phosphate(2-) <-> Glyceraldehyde 3-phosphate + Sedoheptulose 7-phosphate | cytosol | 2.2.1.1 | A4V00_RS17225 or A4V00_RS06100 or A4V00_RS06095 or A4V00_RS01715 or A4V00_RS17230 | -
Transketolase | D-Erythrose 4-phosphate + D-xylulose 5-phosphate(2-) <-> D-Fructose 6-phosphate + Glyceraldehyde 3-phosphate | cytosol | 2.2.1.1 | A4V00_RS06100 or A4V00_RS17225 or A4V00_RS06095 or A4V00_RS01715 or A4V00_RS17230 | -
ATPSedoheptulose 7-phosphate 1-phosphotransferase | Sedoheptulose 7-phosphate + ATP -> ADP + H+ + Sedoheptulose 1,7-bisphosphate | cytosol | 2.7.1.11 | A4V00_RS00675 or A4V00_RS19290 | -
Sedoheptulose 1,7-bisphosphate D-glyceraldehyde-3-phosphate-lyase | Sedoheptulose 1,7-bisphosphate <-> Dihydroxyacetone phosphate + D-Erythrose 4-phosphate | cytosol | 4.1.2.13 | A4V00_RS03610 or A4V00_RS16990 | -
alpha-D-Glucose 6-phosphate ketol-isomerase | D-Glucose 6-phosphate <-> beta-D-glucose 6-phosphate | cytosol | 5.3.1.9 | A4V00_RS04885 | -
D-Ribulokinase | D-ribulose + ATP -> ADP + H+ + D-ribulose 5-phosphate(2-) | cytosol | 2.7.1.47 | A4V00_RS07310 | -
Ribulose 5-Phosphate 3-Epimerase | D-ribulose 5-phosphate(2-) <-> D-xylulose 5-phosphate(2-) | cytosol | 5.1.3.1 | A4V00_RS09315 | -
Ribose-5-Phosphate Isomerase | alpha-D-Ribose 5-phosphate <-> D-ribulose 5-phosphate(2-) | cytosol | 5.3.1.6 | A4V00_RS18310 | -
2-Deoxy-D-Ribose 1-Phosphate 1, 5-Phosphomutase Ec:5.4.2.7 | 2-Deoxy-D-ribose 1-phosphate <-> 2-deoxy-D-ribose 5-phosphate(2-) | cytosol | 5.4.2.7 | A4V00_RS16385 | -

Genes: A4V00_RS00705, A4V00_RS07035, A4V00_RS03610, A4V00_RS16990, A4V00_RS04885, A4V00_RS00675, A4V00_RS19290, A4V00_RS07310, A4V00_RS09315, A4V00_RS18310, A4V00_RS17225, A4V00_RS06100, A4V00_RS06095, A4V00_RS01715, A4V00_RS17230, A4V00_RS16385

Subsystem: Pentose phosphate pathway